One subsystem of AGORA 1.03 Neisseria macacae ATCC 33926, a genome-scale metabolic model of Neisseria macacae ATCC 33926: 9 reactions and 6 genes.

1. Deoxycytidine Deaminase, EC 3.5.4.5
   Deoxycytidine + H2O + H+ => Deoxyuridine + Ammonium  (cytosol)
   Genes: g.28897.CDS.2437

2. Dihydropyrimidinase (5, 6-Dihydrouracil), EC 3.5.2.2
   5,6-dihydrouracil + H2O => N-carbamoyl-beta-alaninate + H+  (cytosol)
   Genes: g.28897.CDS.1903 or g.28897.CDS.1101

3. Dihydropyrimidinase (Dihydrothymine), EC 3.5.2.2
   5,6-dihydrothymine + H2O => 3-Ureidoisobutyrate + H+  (cytosol)
   Genes: g.28897.CDS.1903 or g.28897.CDS.1101

4. DUTP Diphosphatase, EC 3.6.1.-, 3.6.1.23, 3.6.1.9
   dUTP + H2O => dUMP + H+ + Diphosphate  (cytosol)
   Genes: g.28897.CDS.1385 or g.28897.CDS.2732

5. 5-Nucleotidase (dUMP), EC 3.1.3.5, 3.1.3.89
   dUMP + H2O => Deoxyuridine + phosphate  (cytosol)
   Genes: g.28897.CDS.660

6. 5-Nucleotidase (UMP), EC 3.1.3.5
   H2O + UMP => phosphate + Uridine  (cytosol)

7. 5-Nucleotidase (CMP), EC 3.1.3.5, 3.1.3.91
   CMP + H2O => Cytidine + phosphate  (cytosol)

8. Cytidine Deaminase, EC 3.5.4.5
   Cytidine + H2O + H+ => Ammonium + Uridine  (cytosol)
   Genes: g.28897.CDS.2437

9. 5-Nucleotidase (dTMP), EC 3.1.3.35, 3.1.3.5, 3.1.3.89
   dTMP + H2O => phosphate + Thymidine  (cytosol)

Subsystem: Pyrimidine catabolism